A KEGG organism pathway
Organism: Bifidobacterium animalis subsp. lactis B420 (Prokaryotes > Bacteria > Actinomycetota > Bifidobacterium)
Derived from the reference map by orthology, which does not show that the pathway is active here.

## Reaction sequence 1
(1) Oxaloacetate + Acetyl-CoA <=> Citrate. Citrate + CoA <=> Acetyl-CoA + H2O + Oxaloacetate (R00351, EC 2.3.3.1). Catalysed by citrate synthase: W7Y_0540.
(2) Citrate <=> Isocitrate. Citrate <=> cis-Aconitate + H2O (R01325, EC 4.2.1.3). Catalysed by aconitate hydratase: W7Y_1135. Then: Isocitrate <=> cis-Aconitate + H2O (R01900, EC 4.2.1.3). Catalysed by aconitate hydratase: W7Y_1135. Alternatively: Citrate <=> Isocitrate (R01324, EC 4.2.1.3). Catalysed by aconitate hydratase: W7Y_1135.
(3) Isocitrate => 2-Oxoglutarate. Isocitrate + NADP+ <=> Oxalosuccinate + NADPH + H+ (R01899, EC 1.1.1.42). Catalysed by isocitrate dehydrogenase: W7Y_0771. Then: Oxalosuccinate <=> 2-Oxoglutarate + CO2 (R00268, EC 1.1.1.42). Catalysed by isocitrate dehydrogenase: W7Y_0771. Alternatively: Isocitrate + NADP+ <=> 2-Oxoglutarate + CO2 + NADPH + H+ (R00267, EC 1.1.1.42). Catalysed by isocitrate dehydrogenase: W7Y_0771.

## Reaction sequence 2 (genes listed for only part of it)
(1) Acetyl-CoA + Oxaloacetate <=> Citrate. Reaction R00351 (W7Y_0540), as in step 1 of reaction sequence 1.
(2) Citrate <=> Isocitrate. Reaction R01325 (W7Y_1135), as in step 2 of reaction sequence 1. Then: Reaction R01900 (W7Y_1135), as in step 2 of reaction sequence 1. Alternatively: Reaction R01324 (W7Y_1135), as in step 2 of reaction sequence 1.
(3) Isocitrate => 2-Oxoglutarate. Reaction R01899 (W7Y_0771), as in step 3 of reaction sequence 1. Then: Reaction R00268 (W7Y_0771), as in step 3 of reaction sequence 1. Alternatively: Reaction R00267 (W7Y_0771), as in step 3 of reaction sequence 1.
(4) 2-Oxoglutarate + Enzyme N6-(lipoyl)lysine => [Dihydrolipoyllysine-residue succinyltransferase] S-succinyldihydrolipoyllysine. Reaction R00621 then R03316 or R01700. No gene is listed for this step.
(5) [Dihydrolipoyllysine-residue succinyltransferase] S-succinyldihydrolipoyllysine <=> Succinyl-CoA + Enzyme N6-(dihydrolipoyl)lysine. Reaction R02570. No gene is listed for this step.
(6) Enzyme N6-(dihydrolipoyl)lysine <=> Enzyme N6-(lipoyl)lysine. Enzyme N6-(dihydrolipoyl)lysine + NAD+ <=> Enzyme N6-(lipoyl)lysine + NADH + H+ (R07618, EC 1.8.1.4). Catalysed by dihydrolipoyl dehydrogenase: W7Y_0704.
(7) Succinyl-CoA <=> Succinate. ATP + Succinate + CoA <=> ADP + Orthophosphate + Succinyl-CoA (R00405, EC 6.2.1.5). Catalysed by succinyl-CoA synthetase alpha subunit: W7Y_0818; succinyl-CoA synthetase beta subunit: W7Y_0819.
(8) Succinate <=> Fumarate. Quinone + Succinate <=> Hydroquinone + Fumarate (R02164, EC 1.3.5.1). Catalysed by succinate dehydrogenase flavoprotein subunit: W7Y_1069; succinate dehydrogenase iron-sulfur subunit: W7Y_1070.
(9) Fumarate <=> (S)-Malate. Reaction R01082. No gene is listed for this step.
(10) (S)-Malate => Oxaloacetate. Reaction R00342 or R00361. No gene is listed for this step.

Name of this pathway: Citrate cycle (TCA cycle) - Bifidobacterium animalis subsp. lactis B420
KEGG pathway blw00020
Class: Metabolism > Carbohydrate metabolism

## Modules complete in this genome
  Citrate cycle, first carbon oxidation, oxaloacetate => 2-oxoglutarate (M00010)
